Path2Models BMID000000140705: Zeatin biosynthesis
Organism: Meiothermus ruber (strain ATCC 35948 / DSM 1279 / VKM B-1258 / 21)
1 reaction and 1 gene.
The model assigns no subsystems; reactions are grouped by the KEGG pathway of their KEGG reaction, so a group may be only a fragment of its pathway. Arrows are two-way because the pipeline did not curate directions.

reaction | equation | compartment | EC | gene rule | PMID
MNXR59223_i: delta2-isopentenyl-diphosphate:tRNA isopentenyltransferase | Dimethylallyl diphosphate + polynucleotide <-> diphosphate(3-) + tRNA containing 6-isopentenyladenosine | intracellular | 2.5.1.75, 2.5.1.8 | Mrub_1355 | -